A KEGG organism pathway
Organism: Clostridium kluyveri NBRC 12016 (Prokaryotes > Bacteria > Clostridia > Clostridium)
Projected from a reference pathway through KEGG orthologs, so not all of it need apply to this organism.

Reaction sequence 1:
1) L-Aspartate => Iminoaspartate. L-Aspartate + Oxygen <=> Iminoaspartate + Hydrogen peroxide (R00481, EC 1.4.3.16). Catalysed by L-aspartate oxidase: CKR_0670, CKR_0691.
2) Iminoaspartate => Quinolinate. Quinolinate + 2 H2O + Orthophosphate <=> Iminoaspartate + Glycerone phosphate (R04292, EC 2.5.1.72). Catalysed by quinolinate synthase: CKR_0669.
3) Quinolinate => Nicotinate D-ribonucleotide. Nicotinate D-ribonucleotide + Diphosphate + CO2 <=> Quinolinate + 5-Phospho-alpha-D-ribose 1-diphosphate (R03348, EC 2.4.2.19). Catalysed by nicotinate-nucleotide pyrophosphorylase (carboxylating): CKR_0671.
4) Nicotinate D-ribonucleotide <=> Deamino-NAD+. ATP + Nicotinate D-ribonucleotide <=> Diphosphate + Deamino-NAD+ (R03005, EC 2.7.7.18). Catalysed by nicotinate-nucleotide adenylyltransferase: CKR_0796.
5) Deamino-NAD+ => NAD+. ATP + Deamino-NAD+ + L-Glutamine + H2O <=> AMP + Diphosphate + NAD+ + L-Glutamate (R00257, EC 6.3.5.1). Catalysed by NAD+ synthase (glutamine-hydrolysing): CKR_0896.

Further reactions:
  Nicotinate D-ribonucleotide <=> Nicotinate. Nicotinate D-ribonucleotide + Diphosphate + ADP + Orthophosphate <=> Nicotinate + 5-Phospho-alpha-D-ribose 1-diphosphate + ATP + H2O + H+ (R01724, EC 6.3.4.21). Catalysed by nicotinate phosphoribosyltransferase: CKR_1362.
  Nicotinate D-ribonucleotide => Nicotinate D-ribonucleoside. Nicotinate D-ribonucleotide + H2O <=> Nicotinate D-ribonucleoside + Orthophosphate (R03346, EC 3.1.3.5). Catalysed by 5'/3'-nucleotidase: CKR_0901.
  Nicotinate D-ribonucleoside <=> Nicotinate. Nicotinate D-ribonucleoside + Orthophosphate <=> Nicotinate + alpha-D-Ribose 1-phosphate + H+ (R02295, EC 2.4.2.1). Catalysed by purine-nucleoside phosphorylase: CKR_1495.
  Deamino-NAD+ => Nicotinate D-ribonucleotide. Deamino-NAD+ + H2O <=> AMP + Nicotinate D-ribonucleotide (R03004, EC 3.6.1.22). Catalysed by NAD+ diphosphatase: CKR_3374.
  NAD+ => Nicotinamide D-ribonucleotide. NAD+ + H2O <=> AMP + Nicotinamide D-ribonucleotide (R00103, EC 3.6.1.22). Catalysed by NAD+ diphosphatase: CKR_3374.
  Nicotinamide D-ribonucleotide <=> NAD+. ATP + Nicotinamide D-ribonucleotide <=> Diphosphate + NAD+ (R00137, EC 2.7.7.18). Catalysed by nicotinate-nucleotide adenylyltransferase: CKR_0796.
  NAD+ => NADP+. ATP + NAD+ <=> ADP + NADP+ (R00104, EC 2.7.1.23). Catalysed by NAD+ kinase: CKR_1130.
  NAD+ => Nicotinamide. NAD+ + Histone N6-acetyl-L-lysine + H2O <=> Nicotinamide + Histone-L-lysine + O-Acetyl-ADP-ribose + H+ (R10633, EC 2.3.1.286). Catalysed by NAD-dependent protein deacetylase/lipoamidase: CKR_3362.
  NAD+ => Nicotinamide. NAD+ + Protein N6-acetyl-L-lysine + H2O <=> Nicotinamide + Protein lysine + O-Acetyl-ADP-ribose + H+ (R10634, EC 2.3.1.286). Catalysed by NAD-dependent protein deacetylase/lipoamidase: CKR_3362.
  Nicotinamide D-ribonucleotide => Nicotinamide-beta-riboside. Nicotinamide D-ribonucleotide + H2O <=> Nicotinamide-beta-riboside + Orthophosphate (R02323, EC 3.1.3.5). Catalysed by 5'/3'-nucleotidase: CKR_0901.
  Nicotinamide-beta-riboside <=> Nicotinamide. Nicotinamide-beta-riboside + Orthophosphate <=> Nicotinamide + alpha-D-Ribose 1-phosphate (R02294, EC 2.4.2.1). Catalysed by purine-nucleoside phosphorylase: CKR_1495.

This pathway is Nicotinate and nicotinamide metabolism - Clostridium kluyveri NBRC 12016.
KEGG pathway ckr00760
Class: Metabolism > Metabolism of cofactors and vitamins

Modules complete in this genome:
  NAD biosynthesis, aspartate => quinolinate => NAD (M00115)
